One subsystem of blankName (saracardoso/Metabolic_Models), a genome-scale metabolic model of Homo sapiens: 4034 reactions and 586 genes (part 10 of 22).

1397. Formation of Sulfochenodeoxycholate
   PAPS + Chenodeoxycholate → H+ + PAP + sulfochenodeoxycholate  (cytosol)
   Genes: SULT2A1
   Evidence: PMID 19131563, 16949895 Closed in the default model.

1398. Resistance-Nodulation-Cell Division (Rnd) Tcdb:2.A.60.1.14
   HCO3- [cytosol] + S-glutathionyl-2-4-dinitrobenzene [cytosol] + Chenodeoxycholate [extracellular] → HCO3- [extracellular] + S-glutathionyl-2-4-dinitrobenzene [extracellular] + Chenodeoxycholate [cytosol]
   Genes: SLCO1A2
   Evidence: PMID 11076394, 11076396, 14579113
   MetaNetX MNXR106055 Closed in the default model.

1399. Resistance-Nodulation-Cell Division (Rnd) Tcdb:2.A.60.1.14
   HCO3- [cytosol] + S-glutathionyl-ethacrynic acid [cytosol] + Chenodeoxycholate [extracellular] → HCO3- [extracellular] + S-glutathionyl-ethacrynic acid [extracellular] + Chenodeoxycholate [cytosol]
   Genes: SLCO1A2
   Evidence: PMID 11076394, 11076396, 14579113
   MetaNetX MNXR106056 Closed in the default model.

1400. Resistance-Nodulation-Cell Division (Rnd) Tcdb:2.A.60.1.5
   glutathionyl-leukotriene C4 [cytosol] + HCO3- [cytosol] + 10-HETE [extracellular] → 10-HETE [cytosol] + glutathionyl-leukotriene C4 [extracellular] + HCO3- [extracellular]
   Genes: SLCO1B1
   Evidence: PMID 11076396, 14579113
   MetaNetX MNXR106133 Closed in the default model.

1401. Transport of W-Hydroxyl Arachidonic Acid, Active Transport
   10-HETE [cytosol] + ATP [cytosol] + H2O [cytosol] → ADP [cytosol] + H+ [cytosol] + Pi [cytosol] + 10-HETE [extracellular]
   Evidence: PMID 24653705, 9831619, 5555776, 23104810 Closed in the default model.

1402. Resistance-Nodulation-Cell Division (Rnd) Tcdb:2.A.60.1.5
   HCO3- [cytosol] + S-glutathionyl-2-4-dinitrobenzene [cytosol] + 10-HETE [extracellular] → 10-HETE [cytosol] + HCO3- [extracellular] + S-glutathionyl-2-4-dinitrobenzene [extracellular]
   Genes: SLCO1B1
   Evidence: PMID 11076396, 14579113
   MetaNetX MNXR106134 Closed in the default model.

1403. Transport of W-Hydroxyl Arachidonic Acid, Diffusion
   10-HETE [cytosol] ⇌ 10-HETE [extracellular]

1404. Resistance-Nodulation-Cell Division (Rnd) Tcdb:2.A.60.1.5
   HCO3- [cytosol] + S-glutathionyl-ethacrynic acid [cytosol] + 10-HETE [extracellular] → 10-HETE [cytosol] + HCO3- [extracellular] + S-glutathionyl-ethacrynic acid [extracellular]
   Genes: SLCO1B1
   Evidence: PMID 11076396, 14579113
   MetaNetX MNXR106135 Closed in the default model.

1405. Resistance-Nodulation-Cell Division (Rnd) Tcdb:2.A.60.1.2
   GSH [cytosol] + HCO3- [cytosol] + 10-HETE [extracellular] → 10-HETE [cytosol] + GSH [extracellular] + HCO3- [extracellular]
   Genes: SLCO2A1
   Evidence: PMID 11076394, 11076396, 14579113
   MetaNetX MNXR106212 Closed in the default model.

1406. Organic Anion Transporter 5 Utilized Transport
   10-HETE [extracellular] → 10-HETE [cytosol]
   Genes: SLC22A10
   Evidence: PMID 11023036, 12739169, 12856180, 12883891, 1554704, 18021224, 4553030, 793184, 8725559, 8781017
   MetaNetX MNXR106235 Closed in the default model.

1407. MAR06251
   LTD4 [cytosol] → LTD4 [extracellular]
   Evidence: PMID 12883891, 12856180, 11023036, 1554704, 18021224, 4553030, 793184, 8725559, 8781017, 12739169 Closed in the default model.

1408. MAR06140
   HCO3- [cytosol] + LTD4 [extracellular] + S-glutathionyl-2-4-dinitrobenzene [cytosol] → HCO3- [extracellular] + LTD4 [cytosol] + S-glutathionyl-2-4-dinitrobenzene [extracellular]
   Genes: SLCO1B1
   Evidence: PMID 14579113, 11076396
   MetaNetX MNXR106131 Closed in the default model.

1409. MAR08553
   LTD4 [cytosol] → LTD4 [endoplasmic reticulum]
   MetaNetX MNXR101047 Closed in the default model.

1410. MAR06141
   HCO3- [cytosol] + LTD4 [extracellular] + S-glutathionyl-ethacrynic acid [cytosol] → HCO3- [extracellular] + LTD4 [cytosol] + S-glutathionyl-ethacrynic acid [extracellular]
   Genes: SLCO1B1
   Evidence: PMID 14579113, 11076396
   MetaNetX MNXR106132 Closed in the default model.

1411. MAR06219
   GSH [cytosol] + HCO3- [cytosol] + LTD4 [extracellular] → GSH [extracellular] + HCO3- [extracellular] + LTD4 [cytosol]
   Genes: SLCO2A1
   Evidence: PMID 11076394, 11076396, 14579113
   MetaNetX MNXR106211 Closed in the default model.

1412. MAR04864
   succinate [cytosol] + sulfite [mitochondria] → succinate [mitochondria] + sulfite [cytosol]
   Genes: SLC25A10
   Evidence: PMID 14598172, 10585886, 4424886, 4441366, 5099217, 8329439
   MetaNetX MNXR105396 Closed in the default model.

1413. MAR03951
   Na+ [cytosol] + sulfite [cytosol] ⇌ Na+ [extracellular] + sulfite [extracellular]

1414. Transport of Methylmalonate, Antiport with Sulphite
   methylmalonate [cytosol] + sulfite [extracellular] → sulfite [cytosol] + methylmalonate [extracellular]
   Evidence: PMID 18213522 Closed in the default model.

1415. MAR04184, EC 1.8.2.1
   2 ferricytochrome C [mitochondria] + H2O [cytosol] + sulfite [cytosol] → 2 ferrocytochrome C [mitochondria] + 2 H+ [cytosol] + sulfate [cytosol]
   Genes: SUOX
   Evidence: PMID 17459792
   KEGG R00528; MetaNetX MNXR106563 Closed in the default model.

1416. MAR06987
   succinate [cytosol] ⇌ succinate [peroxisome]

1417. Mitochondrial Carrier (Mc) Tcdb:2.A.29.7.2
   isocitrate [mitochondria] + succinate [cytosol] → isocitrate [cytosol] + succinate [mitochondria]
   Genes: SLC25A1
   Evidence: PMID 14598172, 16919238, 17173541, 18406340, 8132483
   MetaNetX MNXR106256 Closed in the default model.

1418. MAR04867
   malate [cytosol] + sulfate [mitochondria] → malate [mitochondria] + sulfate [cytosol]
   Genes: SLC25A10
   Evidence: PMID 14598172, 10585886, 4424886, 4441366, 5099217, 8329439
   MetaNetX MNXR101349 Closed in the default model.

1419. MAR04868
   malate [cytosol] + sulfite [mitochondria] → malate [mitochondria] + sulfite [cytosol]
   Genes: SLC25A10
   Evidence: PMID 14598172, 10585886, 4424886, 4441366, 5099217, 8329439
   MetaNetX MNXR101348 Closed in the default model.

1420. MAR06522
   malate [cytosol] + thiosulfate [mitochondria] → malate [mitochondria] + thiosulfate [cytosol]
   Genes: SLC25A10
   MetaNetX MNXR101357 Closed in the default model.

1421. Transport Reaction for Malate
   malate [peroxisome] ⇌ malate [cytosol]
   Evidence: PMID 17173541
   MetaNetX MNXR101367

1422. Transport of L-Malate
   malate [extracellular] ⇌ malate [cytosol]
   MetaNetX MNXR101367

1423. Transport of L-2-Aminoadipate
   L-2-aminoadipate [extracellular] ⇌ L-2-aminoadipate [cytosol]

1424. MAR05292
   acetate [cytosol] ⇌ acetate [mitochondria]
   Genes: SLC16A12 or SLC16A9 or SLC16A13
   Evidence: PMID 11004451, 911815
   Rhea 27817, 27814; MetaNetX MNXR95429

1425. MAR08496
   acetate [cytosol] → acetate [Golgi apparatus]
   Genes: SLC16A12 or SLC16A9 or SLC16A13
   Rhea 27817, 27814; MetaNetX MNXR95431 Closed in the default model.

1426. Acetate Mitochondrial Transport via Proton Symport, EC 2.1.1.4
   acetate [cytosol] + H+ [cytosol] → acetate [mitochondria] + H+ [mitochondria]
   Evidence: PMID 10198029, 15755952
   MetaNetX MNXR95429 Closed in the default model.

1427. MAR04977
   acetoacetate [cytosol] + H+ [cytosol] → acetoacetate [mitochondria] + H+ [mitochondria]
   Genes: SLC16A1
   Evidence: PMID 12739169, 18305372
   MetaNetX MNXR95207 Closed in the default model.

1428. Acetoacetate Intracellular Transport Unknown Mechanism, EC 2.3.1.16
   acetoacetate [cytosol] ⇌ acetoacetate [peroxisome]
   Rhea 29754, 29751; MetaNetX MNXR95208

1429. MAR05016
   (R)-3-hydroxybutanoate [cytosol] + H+ [cytosol] → (R)-3-hydroxybutanoate [mitochondria] + H+ [mitochondria]
   Genes: SLC16A1
   Evidence: PMID 12739169, 18305372
   MetaNetX MNXR96249 Closed in the default model.

1430. MAR05015
   (R)-3-hydroxybutanoate [mitochondria] + H+ [inner mitochondria] → (R)-3-hydroxybutanoate [cytosol] + H+ [mitochondria]
   MetaNetX MNXR96249

1431. MAR05442
   ATP [cytosol] + GSH [cytosol] + H2O [cytosol] → ADP [cytosol] + GSH [extracellular] + H+ [cytosol] + Pi [cytosol]
   Genes: ABCC5
   Rhea 29788, 29787; MetaNetX MNXR100447 Closed in the default model.

1432. MAR06231
   GSH [cytosol] + HCO3- [cytosol] + prostaglandin D2 [extracellular] → GSH [extracellular] + HCO3- [extracellular] + prostaglandin D2 [cytosol]
   Genes: SLCO2A1
   Evidence: PMID 11076394, 11076396, 14579113
   MetaNetX MNXR106223 Closed in the default model.

1433. MAR06236
   GSH [cytosol] + HCO3- [cytosol] + prostaglandin F2alpha [extracellular] → GSH [extracellular] + HCO3- [extracellular] + prostaglandin F2alpha [cytosol]
   Genes: SLCO2A1
   Evidence: PMID 11076394, 11076396, 14579113
   MetaNetX MNXR106228 Closed in the default model.

1434. MAR04940
   GSH [cytosol] + Pi [mitochondria] → GSH [mitochondria] + Pi [cytosol]
   Genes: SLC25A10
   Evidence: PMID 15845418, 16600197, 9639574
   MetaNetX MNXR105402

1435. MAR09014
   GSH [cytosol] → GSH [peroxisome]

1436. MAR01035
   GSH [cytosol] ⇌ GSH [endoplasmic reticulum]
   MetaNetX MNXR100449

1437. Utilized Transport, EC 1.8.1.9
   GSH [cytosol] → GSH [extracellular]
   Evidence: PMID 15845416
   MetaNetX MNXR100449 Closed in the default model.

1438. MAR06135
   dehydroepiandrosterone sulfate [extracellular] + HCO3- [cytosol] + S-glutathionyl-ethacrynic acid [cytosol] → dehydroepiandrosterone sulfate [cytosol] + HCO3- [extracellular] + S-glutathionyl-ethacrynic acid [extracellular]
   Genes: SLCO1B1
   Evidence: PMID 14579113, 11076396
   MetaNetX MNXR106126 Closed in the default model.

1439. MAR06249
   dehydroepiandrosterone sulfate [extracellular] → dehydroepiandrosterone sulfate [cytosol]
   Genes: ABCC11 or SLCO2B1
   Evidence: PMID 12883891, 12856180, 11023036, 1554704, 18021224, 4553030, 793184, 8725559, 8781017, 12739169
   MetaNetX MNXR97397 Closed in the default model.

1440. MAR08847
   dehydroepiandrosterone sulfate [extracellular] + HCO3- [cytosol] → dehydroepiandrosterone sulfate [cytosol] + HCO3- [extracellular]
   Genes: SLCO1A2 or SLCO1B3 or SLCO1B1 or SLCO2B1
   MetaNetX MNXR97398 Closed in the default model.

1441. MAR08660
   cholate [extracellular] + 2 Na+ [extracellular] → cholate [cytosol] + 2 Na+ [cytosol]
   Genes: SLC10A1 or SLC10A2
   MetaNetX MNXR96696 Closed in the default model.

1442. MAR01666, EC 6.2.1.7
   cholate [mitochondria] → cholate [cytosol]
   Genes: SLC27A5 or SLC27A2
   Evidence: PMID 12543708
   MetaNetX MNXR125298

1443. MAR01679
   5beta-cholestane-3alpha,7alpha-diol [cytosol] → 5beta-cholestane-3alpha,7alpha-diol [mitochondria]
   Evidence: PMID 12543708
   MetaNetX MNXR105426, MNXR125301 Closed in the default model.

1444. MAR01694, EC 2.3.1.176, 2.3.1.16
   3alpha,7alpha-dihydroxy-5beta-cholestanate [cytosol] → 3alpha,7alpha-dihydroxy-5beta-cholestanate [mitochondria]
   Genes: ACAA1 or HADHB or MYO5B or ACAA2
   Evidence: PMID 12543708
   MetaNetX MNXR125300 Closed in the default model.

1445. Lipid, Flip-Flop Intracellular Transport, EC 4.1.1.34
   3alpha,7alpha-dihydroxy-5beta-cholestanate [mitochondria] → 3alpha,7alpha-dihydroxy-5beta-cholestanate [peroxisome]
   Evidence: PMID 12840657
   MetaNetX MNXR97377 Closed in the default model.

1446. MAR01695
   3alpha,7alpha-dihydroxy-5beta-cholestanate [cytosol] → 3alpha,7alpha-dihydroxy-5beta-cholestanate [endoplasmic reticulum]
   Evidence: PMID 12543708
   MetaNetX MNXR97377 Closed in the default model.

1447. MAR01696
   3alpha,7alpha-dihydroxy-5beta-cholestanate [cytosol] + ATP [cytosol] + H2O [cytosol] → 3alpha,7alpha-dihydroxy-5beta-cholestanate [peroxisome] + ADP [cytosol] + H+ [cytosol] + Pi [cytosol]
   Genes: ABCD3
   Evidence: PMID 17173541
   MetaNetX MNXR106327 Closed in the default model.

1448. MAR01701
   25(R)DHCA-CoA [cytosol] ⇌ 25(R)DHCA-CoA [peroxisome]
   Evidence: PMID 12543708
   MetaNetX MNXR105428, MNXR125299

1449. MAR01702
   25(R)DHCA-CoA [endoplasmic reticulum] + 2 ATP [endoplasmic reticulum] + 2 H2O [endoplasmic reticulum] → 25(R)DHCA-CoA [peroxisome] + 2 ADP [endoplasmic reticulum] + 2 H+ [endoplasmic reticulum] + 2 Pi [endoplasmic reticulum]
   Evidence: PMID 12543708, 17034878
   MetaNetX MNXR105423 Closed in the default model.

1450. MAR01717
   chenodeoxycholoyl-CoA [cytosol] ⇌ chenodeoxycholoyl-CoA [peroxisome]
   Evidence: PMID 10884298, 6469982
   MetaNetX MNXR105425

1451. MAR01725
   chenodeoxycholoyl-CoA [cytosol] → chenodeoxycholoyl-CoA [endoplasmic reticulum]
   Evidence: PMID 10884298, 6469982
   MetaNetX MNXR105425 Closed in the default model.

1452. MAR01744
   5beta-cholestan-3alpha,7alpha,12alpha,24(S)-tetrol [cytosol] → 5beta-cholestan-3alpha,7alpha,12alpha,24(S)-tetrol [mitochondria]
   Evidence: PMID 12543708
   MetaNetX MNXR125307 Closed in the default model.

1453. MAR01745
   5beta-cholestan-3alpha,7alpha,24(S)-triol [cytosol] → 5beta-cholestan-3alpha,7alpha,24(S)-triol [mitochondria]
   Evidence: PMID 12543708
   MetaNetX MNXR125302 Closed in the default model.

1454. MAR01752
   tetraHCA [mitochondria] → tetraHCA [cytosol]
   Evidence: PMID 12543708
   MetaNetX MNXR125303 Closed in the default model.

1455. MAR01753
   3,7,24THCA [mitochondria] → 3,7,24THCA [cytosol]
   Evidence: PMID 12543708
   MetaNetX MNXR125308 Closed in the default model.

1456. MAR01758
   25(R)TetraHCA-CoA [cytosol] → 25(R)TetraHCA-CoA [peroxisome]
   Evidence: PMID 12543708
   MetaNetX MNXR125305 Closed in the default model.

1457. MAR01759
   3,7,24THCA-CoA [cytosol] → 3,7,24THCA-CoA [peroxisome]
   Evidence: PMID 12543708
   MetaNetX MNXR125304 Closed in the default model.

1458. MAR01764
   27-hydroxycholesterol [cytosol] → 27-hydroxycholesterol [mitochondria] Closed in the default model.

1459. MAR01772
   5beta-cholestane-3alpha,7alpha,12alpha,26-tetrol [cytosol] → 5beta-cholestane-3alpha,7alpha,12alpha,26-tetrol [mitochondria]
   Evidence: PMID 12543708
   MetaNetX MNXR125311 Closed in the default model.

1460. MAR01774
   5beta-cholestane-3alpha,7alpha,26-triol [cytosol] → 5beta-cholestane-3alpha,7alpha,26-triol [mitochondria]
   Evidence: PMID 12543708
   MetaNetX MNXR105426, MNXR125310 Closed in the default model.

1461. MAR01854
   chenodiol [cytosol] → chenodiol [endoplasmic reticulum]
   Evidence: PMID 15975683
   MetaNetX MNXR105415 Closed in the default model.

1462. MAR01857
   2 ATP [peroxisome] + 2 H2O [peroxisome] + taurocholate [peroxisome] → 2 ADP [peroxisome] + 2 H+ [peroxisome] + 2 Pi [peroxisome] + taurocholate [extracellular]
   Evidence: PMID 12663868, 14716480, 15209530, 15297262, 1599411, 17416343, 9068608
   MetaNetX MNXR104744 Closed in the default model.

1463. MAR01855
   Na+ [extracellular] + taurocholate [extracellular] → Na+ [cytosol] + taurocholate [cytosol]
   Genes: SLC10A1
   Evidence: PMID 6469982 Closed in the default model.

1464. Bile Acid Intracellular Transport, EC 6.2.1.5
   taurocholate [extracellular] → taurocholate [cytosol]
   MetaNetX MNXR104745 Closed in the default model.

1465. Bile Acid Transport by ABCa8
   ATP [cytosol] + H2O [cytosol] + taurocholate [extracellular] → ADP [cytosol] + H+ [cytosol] + Pi [cytosol] + taurocholate [cytosol]
   Genes: ABCA8
   Rhea 65965, 65964 Closed in the default model.

1466. MAR01861
   2 ATP [peroxisome] + 2 H2O [peroxisome] + taurochenodeoxycholate [peroxisome] → 2 ADP [peroxisome] + 2 H+ [peroxisome] + 2 Pi [peroxisome] + taurochenodeoxycholate [extracellular]
   Evidence: PMID 15297262, 17416343
   MetaNetX MNXR105431 Closed in the default model.

1467. Bile Acid Intracellular Transport, EC 4.2.1.17
   taurochenodeoxycholate [extracellular] → taurochenodeoxycholate [cytosol]
   MetaNetX MNXR104750 Closed in the default model.

1468. MAR04271, EC 1.6.1.1, 1.6.1.2
   NADH [mitochondria] + NADP+ [mitochondria] + H+ [inner mitochondria] → H+ [mitochondria] + NAD+ [mitochondria] + NADPH [mitochondria]
   Genes: NNT
   Evidence: PMID 10216162, 12223207
   Rhea 47994, 47992; KEGG R00112; MetaNetX MNXR101898, MNXR104804

1469. MAR00004
   1-acylglycerol-chylomicron pool [extracellular] → 1-acylglycerol-chylomicron pool [cytosol] Closed in the default model.

1470. MAR00015
   NEFA blood pool in → 0.0048 (10Z)-heptadecenoic acid + 0.0016 (11Z,14Z)-eicosadienoic acid + 0.0016 (11Z,14Z,17Z)-eicosatrienoic acid + 0.0001 (13Z)-eicosenoic acid + 0.0001 (13Z)-octadecenoic acid + 0.0001 (13Z,16Z)-docosadienoic acid + 0.0001 (4Z,7Z,10Z,13Z,16Z)-DPA + 0.0001 (6Z,9Z)-octadecadienoic acid + 0.0001 (6Z,9Z,12Z,15Z,18Z)-TPA + 0.0001 (6Z,9Z,12Z,15Z,18Z,21Z)-THA + 0.0001 (7Z)-octadecenoic acid + 0.0001 (7Z)-tetradecenoic acid + 0.0001 (9E)-tetradecenoic acid + 0.0001 (9Z,12Z,15Z,18Z)-TTA + 0.0001 (9Z,12Z,15Z,18Z,21Z)-TPA + 0.0001 10,13,16,19-docosatetraenoic acid + 0.0001 10,13,16-docosatriynoic acid + 0.0001 12,15,18,21-tetracosatetraenoic acid + 0.0001 13,16,19-docosatrienoic acid + 0.0001 7-palmitoleic acid + 0.0001 8,11-eicosadienoic acid + 0.0001 9-eicosenoic acid + 0.0001 9-heptadecylenic acid + 0.0017 adrenic acid + 0.0137 arachidonate + 0.0007 behenic acid + 0.0005 cerotic acid + 0.0001 cis-cetoleic acid + 0.0002 cis-erucic acid + 0.0001 cis-gondoic acid + 0.0001 cis-vaccenic acid + 0.0046 DHA + 0.0025 dihomo-gamma-linolenate + 0.0019 DPA + 0.0011 eicosanoate + 0.0001 elaidate + 0.002 EPA + 0.0048 gamma-linolenate + 0.0001 henicosanoic acid + 0.0034 lauric acid + 0.0012 lignocerate + 0.071 linoleate + 0.0005 linolenate + 0.0056 margaric acid + 0.0005 mead acid + 0.0283 myristic acid + 0.0003 nervonic acid + 0.0001 nonadecylic acid + 0.3746 oleate + 0.0001 omega-3-arachidonic acid + 0.2949 palmitate + 0.0686 palmitolate + 0.003 pentadecylic acid + 0.0001 physeteric acid + 0.1031 stearate + 0.0001 stearidonic acid + 0.0002 tricosanoic acid + 0.0001 tridecylic acid + 0.0001 ximenic acid  (extracellular) Closed in the default model.

1471. MAR00240
   (10Z)-heptadecenoic acid [extracellular] → (10Z)-heptadecenoic acid [cytosol]
   Genes: SLC27A6 or FABP3 or SLC27A1 or CD36 or SLC27A3 or FABP2 or FABP1 or FABP7 or FABP5 or SLC27A4 or FABP6 or FABP4 or FABP12 or FABP9

1472. MAR00243
   (10Z)-heptadecenoic acid [cytosol] + ATP [cytosol] + H2O [cytosol] → (10Z)-heptadecenoic acid [extracellular] + ADP [cytosol] + H+ [cytosol] + Pi [cytosol]
   Genes: ABCA1 Closed in the default model.

1473. MAR00428
   (11Z,14Z)-eicosadienoic acid [extracellular] → (11Z,14Z)-eicosadienoic acid [cytosol]
   Genes: SLC27A6 or FABP3 or SLC27A1 or CD36 or SLC27A3 or FABP2 or FABP1 or FABP7 or FABP5 or SLC27A4 or FABP6 or FABP4 or FABP12 or FABP9

1474. MAR00431
   (11Z,14Z)-eicosadienoic acid [cytosol] + ATP [cytosol] + H2O [cytosol] → (11Z,14Z)-eicosadienoic acid [extracellular] + ADP [cytosol] + H+ [cytosol] + Pi [cytosol]
   Genes: ABCA1 Closed in the default model.

1475. MAR00380
   (11Z,14Z,17Z)-eicosatrienoic acid [extracellular] → (11Z,14Z,17Z)-eicosatrienoic acid [cytosol]
   Genes: SLC27A6 or FABP3 or SLC27A1 or CD36 or SLC27A3 or FABP2 or FABP1 or FABP7 or FABP5 or SLC27A4 or FABP6 or FABP4 or FABP12 or FABP9

1476. MAR00383
   (11Z,14Z,17Z)-eicosatrienoic acid [cytosol] + ATP [cytosol] + H2O [cytosol] → (11Z,14Z,17Z)-eicosatrienoic acid [extracellular] + ADP [cytosol] + H+ [cytosol] + Pi [cytosol]
   Genes: ABCA1 Closed in the default model.

1477. MAR00288
   (13Z)-eicosenoic acid [extracellular] → (13Z)-eicosenoic acid [cytosol]
   Genes: SLC27A6 or FABP3 or SLC27A1 or CD36 or SLC27A3 or FABP2 or FABP1 or FABP7 or FABP5 or SLC27A4 or FABP6 or FABP4 or FABP12 or FABP9

1478. MAR00291
   (13Z)-eicosenoic acid [cytosol] + ATP [cytosol] + H2O [cytosol] → (13Z)-eicosenoic acid [extracellular] + ADP [cytosol] + H+ [cytosol] + Pi [cytosol]
   Genes: ABCA1 Closed in the default model.

1479. MAR00254
   (13Z)-octadecenoic acid [extracellular] → (13Z)-octadecenoic acid [cytosol]
   Genes: SLC27A6 or FABP3 or SLC27A1 or CD36 or SLC27A3 or FABP2 or FABP1 or FABP7 or FABP5 or SLC27A4 or FABP6 or FABP4 or FABP12 or FABP9 Closed in the default model.

1480. MAR00257
   (13Z)-octadecenoic acid [cytosol] + ATP [cytosol] + H2O [cytosol] → (13Z)-octadecenoic acid [extracellular] + ADP [cytosol] + H+ [cytosol] + Pi [cytosol]
   Genes: ABCA1 Closed in the default model.

1481. MAR00432
   (13Z,16Z)-docosadienoic acid [extracellular] → (13Z,16Z)-docosadienoic acid [cytosol]
   Genes: SLC27A6 or FABP3 or SLC27A1 or CD36 or SLC27A3 or FABP2 or FABP1 or FABP7 or FABP5 or SLC27A4 or FABP6 or FABP4 or FABP12 or FABP9 Closed in the default model.

1482. MAR00435
   (13Z,16Z)-docosadienoic acid [cytosol] + ATP [cytosol] + H2O [cytosol] → (13Z,16Z)-docosadienoic acid [extracellular] + ADP [cytosol] + H+ [cytosol] + Pi [cytosol]
   Genes: ABCA1 Closed in the default model.

1483. MAR00424
   (4Z,7Z,10Z,13Z,16Z)-DPA [extracellular] → (4Z,7Z,10Z,13Z,16Z)-DPA [cytosol]
   Genes: SLC27A6 or FABP3 or SLC27A1 or CD36 or SLC27A3 or FABP2 or FABP1 or FABP7 or FABP5 or SLC27A4 or FABP6 or FABP4 or FABP12 or FABP9 Closed in the default model.

1484. MAR00427
   (4Z,7Z,10Z,13Z,16Z)-DPA [cytosol] + ATP [cytosol] + H2O [cytosol] → (4Z,7Z,10Z,13Z,16Z)-DPA [extracellular] + ADP [cytosol] + H+ [cytosol] + Pi [cytosol]
   Genes: ABCA1 Closed in the default model.

1485. MAR00274
   (6Z,9Z)-octadecadienoic acid [extracellular] → (6Z,9Z)-octadecadienoic acid [cytosol]
   Genes: SLC27A6 or FABP3 or SLC27A1 or CD36 or SLC27A3 or FABP2 or FABP1 or FABP7 or FABP5 or SLC27A4 or FABP6 or FABP4 or FABP12 or FABP9 Closed in the default model.

1486. MAR00277
   (6Z,9Z)-octadecadienoic acid [cytosol] + ATP [cytosol] + H2O [cytosol] → (6Z,9Z)-octadecadienoic acid [extracellular] + ADP [cytosol] + H+ [cytosol] + Pi [cytosol]
   Genes: ABCA1 Closed in the default model.

1487. MAR00420
   (6Z,9Z,12Z,15Z,18Z)-TPA [extracellular] → (6Z,9Z,12Z,15Z,18Z)-TPA [cytosol]
   Genes: SLC27A6 or FABP3 or SLC27A1 or CD36 or SLC27A3 or FABP2 or FABP1 or FABP7 or FABP5 or SLC27A4 or FABP6 or FABP4 or FABP12 or FABP9

1488. MAR00423
   (6Z,9Z,12Z,15Z,18Z)-TPA [cytosol] + ATP [cytosol] + H2O [cytosol] → (6Z,9Z,12Z,15Z,18Z)-TPA [extracellular] + ADP [cytosol] + H+ [cytosol] + Pi [cytosol]
   Genes: ABCA1 Closed in the default model.

1489. MAR00372
   (6Z,9Z,12Z,15Z,18Z,21Z)-THA [extracellular] → (6Z,9Z,12Z,15Z,18Z,21Z)-THA [cytosol]
   Genes: SLC27A6 or FABP3 or SLC27A1 or CD36 or SLC27A3 or FABP2 or FABP1 or FABP7 or FABP5 or SLC27A4 or FABP6 or FABP4 or FABP12 or FABP9

1490. MAR00375
   (6Z,9Z,12Z,15Z,18Z,21Z)-THA [cytosol] + ATP [cytosol] + H2O [cytosol] → (6Z,9Z,12Z,15Z,18Z,21Z)-THA [extracellular] + ADP [cytosol] + H+ [cytosol] + Pi [cytosol]
   Genes: ABCA1 Closed in the default model.

1491. MAR00270
   (7Z)-octadecenoic acid [extracellular] → (7Z)-octadecenoic acid [cytosol]
   Genes: SLC27A6 or FABP3 or SLC27A1 or CD36 or SLC27A3 or FABP2 or FABP1 or FABP7 or FABP5 or SLC27A4 or FABP6 or FABP4 or FABP12 or FABP9 Closed in the default model.

1492. MAR00273
   (7Z)-octadecenoic acid [cytosol] + ATP [cytosol] + H2O [cytosol] → (7Z)-octadecenoic acid [extracellular] + ADP [cytosol] + H+ [cytosol] + Pi [cytosol]
   Genes: ABCA1 Closed in the default model.

1493. MAR00203
   (7Z)-tetradecenoic acid [extracellular] → (7Z)-tetradecenoic acid [cytosol]
   Genes: SLC27A6 or FABP3 or SLC27A1 or CD36 or SLC27A3 or FABP2 or FABP1 or FABP7 or FABP5 or SLC27A4 or FABP6 or FABP4 or FABP12 or FABP9 Closed in the default model.

1494. MAR00207
   (7Z)-tetradecenoic acid [cytosol] + ATP [cytosol] + H2O [cytosol] → (7Z)-tetradecenoic acid [extracellular] + ADP [cytosol] + H+ [cytosol] + Pi [cytosol]
   Genes: ABCA1 Closed in the default model.

1495. MAR00199
   (9E)-tetradecenoic acid [extracellular] → (9E)-tetradecenoic acid [cytosol]
   Genes: SLC27A6 or FABP3 or SLC27A1 or CD36 or SLC27A3 or FABP2 or FABP1 or FABP7 or FABP5 or SLC27A4 or FABP6 or FABP4 or FABP12 or FABP9 Closed in the default model.

1496. MAR00202
   (9E)-tetradecenoic acid [cytosol] + ATP [cytosol] + H2O [cytosol] → (9E)-tetradecenoic acid [extracellular] + ADP [cytosol] + H+ [cytosol] + Pi [cytosol]
   Genes: ABCA1 Closed in the default model.

1497. MAR00416
   (9Z,12Z,15Z,18Z)-TTA [extracellular] → (9Z,12Z,15Z,18Z)-TTA [cytosol]
   Genes: SLC27A6 or FABP3 or SLC27A1 or CD36 or SLC27A3 or FABP2 or FABP1 or FABP7 or FABP5 or SLC27A4 or FABP6 or FABP4 or FABP12 or FABP9 Closed in the default model.

1498. MAR00419
   (9Z,12Z,15Z,18Z)-TTA [cytosol] + ATP [cytosol] + H2O [cytosol] → (9Z,12Z,15Z,18Z)-TTA [extracellular] + ADP [cytosol] + H+ [cytosol] + Pi [cytosol]
   Genes: ABCA1 Closed in the default model.

1499. MAR00368
   (9Z,12Z,15Z,18Z,21Z)-TPA [extracellular] → (9Z,12Z,15Z,18Z,21Z)-TPA [cytosol]
   Genes: SLC27A6 or FABP3 or SLC27A1 or CD36 or SLC27A3 or FABP2 or FABP1 or FABP7 or FABP5 or SLC27A4 or FABP6 or FABP4 or FABP12 or FABP9 Closed in the default model.

1500. MAR00371
   (9Z,12Z,15Z,18Z,21Z)-TPA [cytosol] + ATP [cytosol] + H2O [cytosol] → (9Z,12Z,15Z,18Z,21Z)-TPA [extracellular] + ADP [cytosol] + H+ [cytosol] + Pi [cytosol]
   Genes: ABCA1 Closed in the default model.

1501. MAR00388
   10,13,16,19-docosatetraenoic acid [extracellular] → 10,13,16,19-docosatetraenoic acid [cytosol]
   Genes: SLC27A6 or FABP3 or SLC27A1 or CD36 or SLC27A3 or FABP2 or FABP1 or FABP7 or FABP5 or SLC27A4 or FABP6 or FABP4 or FABP12 or FABP9 Closed in the default model.

1502. MAR00391
   10,13,16,19-docosatetraenoic acid [cytosol] + ATP [cytosol] + H2O [cytosol] → 10,13,16,19-docosatetraenoic acid [extracellular] + ADP [cytosol] + H+ [cytosol] + Pi [cytosol]
   Genes: ABCA1 Closed in the default model.

1503. MAR00436
   10,13,16-docosatriynoic acid [extracellular] → 10,13,16-docosatriynoic acid [cytosol]
   Genes: SLC27A6 or FABP3 or SLC27A1 or CD36 or SLC27A3 or FABP2 or FABP1 or FABP7 or FABP5 or SLC27A4 or FABP6 or FABP4 or FABP12 or FABP9 Closed in the default model.

1504. MAR00439
   10,13,16-docosatriynoic acid [cytosol] + ATP [cytosol] + H2O [cytosol] → 10,13,16-docosatriynoic acid [extracellular] + ADP [cytosol] + H+ [cytosol] + Pi [cytosol]
   Genes: ABCA1 Closed in the default model.

1505. MAR00392
   12,15,18,21-tetracosatetraenoic acid [extracellular] → 12,15,18,21-tetracosatetraenoic acid [cytosol]
   Genes: SLC27A6 or FABP3 or SLC27A1 or CD36 or SLC27A3 or FABP2 or FABP1 or FABP7 or FABP5 or SLC27A4 or FABP6 or FABP4 or FABP12 or FABP9 Closed in the default model.

1506. MAR00395
   12,15,18,21-tetracosatetraenoic acid [cytosol] + ATP [cytosol] + H2O [cytosol] → 12,15,18,21-tetracosatetraenoic acid [extracellular] + ADP [cytosol] + H+ [cytosol] + Pi [cytosol]
   Genes: ABCA1 Closed in the default model.

1507. MAR00384
   13,16,19-docosatrienoic acid [extracellular] → 13,16,19-docosatrienoic acid [cytosol]
   Genes: SLC27A6 or FABP3 or SLC27A1 or CD36 or SLC27A3 or FABP2 or FABP1 or FABP7 or FABP5 or SLC27A4 or FABP6 or FABP4 or FABP12 or FABP9 Closed in the default model.

1508. MAR00387
   13,16,19-docosatrienoic acid [cytosol] + ATP [cytosol] + H2O [cytosol] → 13,16,19-docosatrienoic acid [extracellular] + ADP [cytosol] + H+ [cytosol] + Pi [cytosol]
   Genes: ABCA1

1509. MAR00232
   7-palmitoleic acid [extracellular] → 7-palmitoleic acid [cytosol]
   Genes: SLC27A6 or FABP3 or SLC27A1 or CD36 or SLC27A3 or FABP2 or FABP1 or FABP7 or FABP5 or SLC27A4 or FABP6 or FABP4 or FABP12 or FABP9 Closed in the default model.

1510. MAR00235
   7-palmitoleic acid [cytosol] + ATP [cytosol] + H2O [cytosol] → 7-palmitoleic acid [extracellular] + ADP [cytosol] + H+ [cytosol] + Pi [cytosol]
   Genes: ABCA1 Closed in the default model.

1511. MAR00300
   8,11-eicosadienoic acid [extracellular] → 8,11-eicosadienoic acid [cytosol]
   Genes: SLC27A6 or FABP3 or SLC27A1 or CD36 or SLC27A3 or FABP2 or FABP1 or FABP7 or FABP5 or SLC27A4 or FABP6 or FABP4 or FABP12 or FABP9 Closed in the default model.

1512. MAR00303
   8,11-eicosadienoic acid [cytosol] + ATP [cytosol] + H2O [cytosol] → 8,11-eicosadienoic acid [extracellular] + ADP [cytosol] + H+ [cytosol] + Pi [cytosol]
   Genes: ABCA1 Closed in the default model.

1513. MAR00296
   9-eicosenoic acid [extracellular] → 9-eicosenoic acid [cytosol]
   Genes: SLC27A6 or FABP3 or SLC27A1 or CD36 or SLC27A3 or FABP2 or FABP1 or FABP7 or FABP5 or SLC27A4 or FABP6 or FABP4 or FABP12 or FABP9

1514. MAR00299
   9-eicosenoic acid [cytosol] + ATP [cytosol] + H2O [cytosol] → 9-eicosenoic acid [extracellular] + ADP [cytosol] + H+ [cytosol] + Pi [cytosol]
   Genes: ABCA1 Closed in the default model.

1515. MAR00244
   9-heptadecylenic acid [extracellular] → 9-heptadecylenic acid [cytosol]
   Genes: SLC27A6 or FABP3 or SLC27A1 or CD36 or SLC27A3 or FABP2 or FABP1 or FABP7 or FABP5 or SLC27A4 or FABP6 or FABP4 or FABP12 or FABP9 Closed in the default model.

1516. MAR00247
   9-heptadecylenic acid [cytosol] + ATP [cytosol] + H2O [cytosol] → 9-heptadecylenic acid [extracellular] + ADP [cytosol] + H+ [cytosol] + Pi [cytosol]
   Genes: ABCA1 Closed in the default model.

1517. MAR00412
   adrenic acid [extracellular] → adrenic acid [cytosol]
   Genes: SLC27A6 or FABP3 or SLC27A1 or CD36 or SLC27A3 or FABP2 or FABP1 or FABP7 or FABP5 or SLC27A4 or FABP6 or FABP4 or FABP12 or FABP9 Closed in the default model.

1518. MAR00415
   adrenic acid [cytosol] + ATP [cytosol] + H2O [cytosol] → ADP [cytosol] + adrenic acid [extracellular] + H+ [cytosol] + Pi [cytosol]
   Genes: ABCA1

1519. MAR08944, EC 6.2.1.-
   adrenic acid [extracellular] + Na+ [extracellular] → adrenic acid [cytosol] + Na+ [cytosol]
   Genes: SLC27A6 or SLC27A1 or SLC27A3 or SLC27A4
   MetaNetX MNXR99457 Closed in the default model.

1520. MAR00312
   behenic acid [extracellular] → behenic acid [cytosol]
   Genes: SLC27A6 or FABP3 or SLC27A1 or CD36 or SLC27A3 or FABP2 or FABP1 or FABP7 or FABP5 or SLC27A4 or FABP6 or FABP4 or FABP12 or FABP9

1521. MAR00317
   ATP [cytosol] + behenic acid [cytosol] + H2O [cytosol] → ADP [cytosol] + behenic acid [extracellular] + H+ [cytosol] + Pi [cytosol]
   Genes: ABCA1 Closed in the default model.

1522. MAR00340
   cerotic acid [extracellular] → cerotic acid [cytosol]
   Genes: SLC27A6 or FABP3 or SLC27A1 or CD36 or SLC27A3 or FABP2 or FABP1 or FABP7 or FABP5 or SLC27A4 or FABP6 or FABP4 or FABP12 or FABP9

1523. MAR00343
   ATP [cytosol] + cerotic acid [cytosol] + H2O [cytosol] → ADP [cytosol] + cerotic acid [extracellular] + H+ [cytosol] + Pi [cytosol]
   Genes: ABCA1 Closed in the default model.

1524. MAR00322
   cis-cetoleic acid [extracellular] → cis-cetoleic acid [cytosol]
   Genes: SLC27A6 or FABP3 or SLC27A1 or CD36 or SLC27A3 or FABP2 or FABP1 or FABP7 or FABP5 or SLC27A4 or FABP6 or FABP4 or FABP12 or FABP9 Closed in the default model.

1525. MAR00325
   ATP [cytosol] + cis-cetoleic acid [cytosol] + H2O [cytosol] → ADP [cytosol] + cis-cetoleic acid [extracellular] + H+ [cytosol] + Pi [cytosol]
   Genes: ABCA1

1526. MAR00318
   cis-erucic acid [extracellular] → cis-erucic acid [cytosol]
   Genes: SLC27A6 or FABP3 or SLC27A1 or CD36 or SLC27A3 or FABP2 or FABP1 or FABP7 or FABP5 or SLC27A4 or FABP6 or FABP4 or FABP12 or FABP9

1527. MAR00321
   ATP [cytosol] + cis-erucic acid [cytosol] + H2O [cytosol] → ADP [cytosol] + cis-erucic acid [extracellular] + H+ [cytosol] + Pi [cytosol]
   Genes: ABCA1 Closed in the default model.

1528. MAR00292
   cis-gondoic acid [extracellular] → cis-gondoic acid [cytosol]
   Genes: SLC27A6 or FABP3 or SLC27A1 or CD36 or SLC27A3 or FABP2 or FABP1 or FABP7 or FABP5 or SLC27A4 or FABP6 or FABP4 or FABP12 or FABP9

1529. MAR00295
   ATP [cytosol] + cis-gondoic acid [cytosol] + H2O [cytosol] → ADP [cytosol] + cis-gondoic acid [extracellular] + H+ [cytosol] + Pi [cytosol]
   Genes: ABCA1 Closed in the default model.

1530. Transport of 11-Cis-Eicosenoate, Active
   ATP [cytosol] + cis-gondoic acid [extracellular] + H2O [cytosol] → ADP [cytosol] + cis-gondoic acid [cytosol] + H+ [cytosol] + Pi [cytosol]
   Genes: SLC27A5 or SLC27A6 or SLC27A1 or SLC27A2 or SLC27A3 or SLC27A4
   Evidence: PMID 16868315, 17901542, 16357361, 17495600 Closed in the default model.

1531. MAR00258
   cis-vaccenic acid [extracellular] → cis-vaccenic acid [cytosol]
   Genes: SLC27A6 or FABP3 or SLC27A1 or CD36 or SLC27A3 or FABP2 or FABP1 or FABP7 or FABP5 or SLC27A4 or FABP6 or FABP4 or FABP12 or FABP9 Closed in the default model.

1532. MAR00261
   ATP [cytosol] + cis-vaccenic acid [cytosol] + H2O [cytosol] → ADP [cytosol] + cis-vaccenic acid [extracellular] + H+ [cytosol] + Pi [cytosol]
   Genes: ABCA1 Closed in the default model.

1533. MAR00376
   DHA [extracellular] → DHA [cytosol]
   Genes: SLC27A6 or FABP3 or SLC27A1 or CD36 or SLC27A3 or FABP2 or FABP1 or FABP7 or FABP5 or SLC27A4 or FABP6 or FABP4 or FABP12 or FABP9

1534. MAR00379
   ATP [cytosol] + DHA [cytosol] + H2O [cytosol] → ADP [cytosol] + DHA [extracellular] + H+ [cytosol] + Pi [cytosol]
   Genes: ABCA1 Closed in the default model.

1535. MAR08945, EC 6.2.1.-
   DHA [extracellular] + Na+ [extracellular] → DHA [cytosol] + Na+ [cytosol]
   Genes: SLC27A6 or SLC27A1 or SLC27A3 or SLC27A4
   MetaNetX MNXR99458 Closed in the default model.

1536. MAR00364
   DPA [extracellular] → DPA [cytosol]
   Genes: SLC27A6 or FABP3 or SLC27A1 or CD36 or SLC27A3 or FABP2 or FABP1 or FABP7 or FABP5 or SLC27A4 or FABP6 or FABP4 or FABP12 or FABP9

1537. MAR00367
   ATP [cytosol] + DPA [cytosol] + H2O [cytosol] → ADP [cytosol] + DPA [extracellular] + H+ [cytosol] + Pi [cytosol]
   Genes: ABCA1 Closed in the default model.

1538. MAR00282
   eicosanoate [extracellular] → eicosanoate [cytosol]
   Genes: SLC27A6 or FABP3 or SLC27A1 or CD36 or SLC27A3 or FABP2 or FABP1 or FABP7 or FABP5 or SLC27A4 or FABP6 or FABP4 or FABP12 or FABP9 Closed in the default model.

1539. MAR00287
   ATP [cytosol] + eicosanoate [cytosol] + H2O [cytosol] → ADP [cytosol] + eicosanoate [extracellular] + H+ [cytosol] + Pi [cytosol]
   Genes: ABCA1

1540. MAR08942, EC 6.2.1.-
   eicosanoate [extracellular] + Na+ [extracellular] → eicosanoate [cytosol] + Na+ [cytosol]
   Genes: SLC27A6 or SLC27A1 or SLC27A3 or SLC27A4
   MetaNetX MNXR99455 Closed in the default model.

1541. Uptake of Arachidate
   ATP [cytosol] + CoA [cytosol] + eicosanoate [extracellular] → AMP [cytosol] + eicosanoyl-CoA [cytosol] + PPi [cytosol]
   Evidence: PMID 10518211, 20086080, 12856180, 26635907
   Rhea 46209, 46208; MetaNetX MNXR95919 Closed in the default model.

1542. Fatty Acid Intracellular Transport
   eicosanoyl-CoA [cytosol] ⇌ eicosanoyl-CoA [peroxisome]
   MetaNetX MNXR95914

1543. MAR00266
   elaidate [extracellular] → elaidate [cytosol]
   Genes: SLC27A6 or FABP3 or SLC27A1 or CD36 or SLC27A3 or FABP2 or FABP1 or FABP7 or FABP5 or SLC27A4 or FABP6 or FABP4 or FABP12 or FABP9
   Evidence: PMID 12856180, 12883891, 11023036, 1554704, 18021224, 4553030, 793184, 8725559, 8781017, 12739169
   MetaNetX MNXR97915

1544. MAR00269
   ATP [cytosol] + elaidate [cytosol] + H2O [cytosol] → ADP [cytosol] + elaidate [extracellular] + H+ [cytosol] + Pi [cytosol]
   Genes: ABCA1
   Evidence: PMID 16858612
   MetaNetX MNXR105491 Closed in the default model.

1545. MAR00360
   EPA [extracellular] → EPA [cytosol]
   Genes: SLC27A6 or FABP3 or SLC27A1 or CD36 or SLC27A3 or FABP2 or FABP1 or FABP7 or FABP5 or SLC27A4 or FABP6 or FABP4 or FABP12 or FABP9

1546. MAR00363
   ATP [cytosol] + EPA [cytosol] + H2O [cytosol] → ADP [cytosol] + EPA [extracellular] + H+ [cytosol] + Pi [cytosol]
   Genes: ABCA1 Closed in the default model.

1547. MAR02575
   EPA [cytosol] ⇌ EPA [peroxisome]

1548. MAR02564
   EPA [cytosol] ⇌ EPA [nucleus]

1549. MAR02585, EC 1.14.99.1
   EPA + H+ + NADPH + O2 → (18R)-HEPE + H2O + NADP+  (cytosol)
   Genes: PTGS2 or PTGS1

1550. Transport (ATP-Dependent) into Extracellular Space, EC 3.6.3.44
   (18R)-HEPE [cytosol] + ATP [cytosol] + H2O [cytosol] → ADP [cytosol] + H+ [cytosol] + Pi [cytosol] + (18R)-HEPE [extracellular]
   Genes: ABCC1 or ABCC4
   Evidence: PMID 18353444, 23945567

1551. MAR02569
   EPA [cytosol] ⇌ EPA [endoplasmic reticulum]

1552. MAR00308
   henicosanoic acid [extracellular] → henicosanoic acid [cytosol]
   Genes: SLC27A6 or FABP3 or SLC27A1 or CD36 or SLC27A3 or FABP2 or FABP1 or FABP7 or FABP5 or SLC27A4 or FABP6 or FABP4 or FABP12 or FABP9

1553. MAR00311
   ATP [cytosol] + H2O [cytosol] + henicosanoic acid [cytosol] → ADP [cytosol] + H+ [cytosol] + henicosanoic acid [extracellular] + Pi [cytosol]
   Genes: ABCA1 Closed in the default model.

1554. MAR00187
   lauric acid [extracellular] → lauric acid [cytosol]
   Genes: SLC27A6 or FABP3 or SLC27A1 or CD36 or SLC27A3 or FABP2 or FABP1 or FABP7 or FABP5 or SLC27A4 or FABP6 or FABP4 or FABP12 or FABP9
   Evidence: PMID 12856180, 12883891, 11023036, 1554704, 18021224, 4553030, 793184, 8725559, 8781017, 12739169
   MetaNetX MNXR97211 Closed in the default model.

1555. MAR00190
   ATP [cytosol] + H2O [cytosol] + lauric acid [cytosol] → ADP [cytosol] + H+ [cytosol] + lauric acid [extracellular] + Pi [cytosol]
   Genes: CA12 or CA2 or CA9 or CA14 or CA6 or CA1 or NAE1 or CA3 or ABCA1 or AP1G1 or CA4 or CA7 or CA5B or CA5A or CA8 or CA13
   Evidence: PMID 16858612
   MetaNetX MNXR105499

1556. MAR00330
   lignocerate [extracellular] → lignocerate [cytosol]
   Genes: SLC27A6 or FABP3 or SLC27A1 or CD36 or SLC27A3 or FABP2 or FABP1 or FABP7 or FABP5 or SLC27A4 or FABP6 or FABP4 or FABP12 or FABP9
   Evidence: PMID 12856180, 12883891, 11023036, 1554704, 18021224, 4553030, 793184, 8725559, 8781017, 12739169
   MetaNetX MNXR101065 Closed in the default model.

1557. MAR00335
   ATP [cytosol] + H2O [cytosol] + lignocerate [cytosol] → ADP [cytosol] + H+ [cytosol] + lignocerate [extracellular] + Pi [cytosol]
   Genes: ABCA1
   Evidence: PMID 16858612
   MetaNetX MNXR105494 Closed in the default model.

1558. MAR08946, EC 6.2.1.-
   lignocerate [extracellular] + Na+ [extracellular] → lignocerate [cytosol] + Na+ [cytosol]
   Genes: SLC27A6 or SLC27A1 or SLC27A3 or SLC27A4
   MetaNetX MNXR99459 Closed in the default model.

1559. Lignocerate Transport by FATP
   ATP [cytosol] + CoA [cytosol] + lignocerate [extracellular] → AMP [cytosol] + PPi [cytosol] + tetracosanoyl-CoA [cytosol]
   Genes: SLC27A1 or SLC27A2

1560. MAR03019
   tetracosanoyl-CoA [cytosol] ⇌ tetracosanoyl-CoA [peroxisome]
   Genes: ABCD1

Subsystem: Transport reactions